2-Oxocarboxylic acid metabolism - Bradyrhizobium sp. BWC-3-1
KEGG pathway brah01210
Organism: Bradyrhizobium sp. BWC-3-1
Genes are placed on KEGG's reference pathway by orthology. The organism may not use every step.
Only part of this genome's gene assignments is listed here.
Class: Pathway map

[Ornithine biosynthesis, glutamate => ornithine (module M00028, partly present)]
1) L-Glutamate => N-Acetyl-L-glutamate. Reaction R00259.
2) N-Acetyl-L-glutamate => N-Acetyl-L-glutamate 5-phosphate. ATP + N-Acetyl-L-glutamate <=> ADP + N-Acetyl-L-glutamate 5-phosphate (R02649, EC 2.7.2.8). Catalysed by acetylglutamate kinase: argB (RX329_03395).
3) N-Acetyl-L-glutamate 5-phosphate => N-Acetyl-L-glutamate 5-semialdehyde. N-Acetyl-L-glutamate 5-semialdehyde + Orthophosphate + NADP+ <=> N-Acetyl-L-glutamate 5-phosphate + NADPH + H+ (R03443, EC 1.2.1.38). Catalysed by N-acetyl-gamma-glutamyl-phosphate reductase: argC (RX329_24430).
4) N-Acetyl-L-glutamate 5-semialdehyde => N-Acetylornithine. N-Acetylornithine + 2-Oxoglutarate <=> N-Acetyl-L-glutamate 5-semialdehyde + L-Glutamate (R02283, EC 2.6.1.11). Catalysed by acetylornithine/N-succinyldiaminopimelate aminotransferase: RX329_22430.
5) N-Acetylornithine => L-Ornithine. Reaction R00669 or R02282.

[Further reactions]
- Pyruvate => (S)-2-Acetolactate. (S)-2-Acetolactate + CO2 <=> 2 Pyruvate (R00226, EC 2.2.1.6). Catalysed by acetolactate synthase I/III small subunit: ilvN (RX329_11750).
- 2-Oxobutanoate => (S)-2-Aceto-2-hydroxybutanoate. Pyruvate + 2-Oxobutanoate <=> (S)-2-Aceto-2-hydroxybutanoate + CO2 (R08648, EC 2.2.1.6). Catalysed by acetolactate synthase I/III small subunit: ilvN.
- 3-Methyl-2-oxobutanoic acid + Acetyl-CoA => alpha-Isopropylmalate. alpha-Isopropylmalate + CoA <=> Acetyl-CoA + 3-Methyl-2-oxobutanoic acid + H2O (R01213, EC 2.3.3.13). Catalysed by 2-isopropylmalate synthase: cimA (RX329_27035).
- 2-Oxoglutarate => Succinyl-CoA. 2-Oxoglutarate + CoA + NAD+ <=> Succinyl-CoA + CO2 + NADH + H+ (R08549, EC 1.2.1.105). Catalysed by dihydrolipoyl dehydrogenase: lpdA (RX329_01920), lpdA (RX329_21650); 2-oxoglutarate dehydrogenase E2 component (dihydrolipoamide succinyltransferase): odhB (RX329_01910).
- 2-Oxoadipate => Glutaryl-CoA. 2-Oxoadipate + CoA + NAD+ <=> Glutaryl-CoA + CO2 + NADH + H+ (R01933, EC 1.2.1.-). Catalysed by dihydrolipoyl dehydrogenase: lpdA; 2-oxoglutarate dehydrogenase E2 component (dihydrolipoamide succinyltransferase): odhB.
- Pyruvate => Acetyl-CoA. Pyruvate + CoA + NAD+ <=> Acetyl-CoA + CO2 + NADH + H+ (R00209, EC 1.2.1.104). Catalysed by dihydrolipoyl dehydrogenase: lpdA.
- 3-Methyl-2-oxobutanoic acid => 2-Methylpropanoyl-CoA. 3-Methyl-2-oxobutanoic acid + CoA + NAD+ <=> 2-Methylpropanoyl-CoA + CO2 + NADH + H+ (R01210, EC 1.2.1.25). Catalysed by dihydrolipoyl dehydrogenase: lpdA.
- (S)-3-Methyl-2-oxopentanoic acid => (S)-2-Methylbutanoyl-CoA. (S)-3-Methyl-2-oxopentanoic acid + CoA + NAD+ <=> (S)-2-Methylbutanoyl-CoA + CO2 + NADH + H+ (R03171, EC 1.2.1.25). Catalysed by dihydrolipoyl dehydrogenase: lpdA.
- 4-Methyl-2-oxopentanoate => 3-Methylbutanoyl-CoA. 4-Methyl-2-oxopentanoate + CoA + NAD+ <=> 3-Methylbutanoyl-CoA + CO2 + NADH + H+ (R01651, EC 1.2.1.25). Catalysed by dihydrolipoyl dehydrogenase: lpdA.

[Modules complete in this genome]
- Citrate cycle, second carbon oxidation, 2-oxoglutarate => oxaloacetate (M00011)
